P1_A3 (Mvgnu/glyclact), a genome-scale metabolic model of an organism or community that the file does not name: subsystems with one or two reactions
The model file names no subsystems; reactions are grouped by the subsystem or pathway that their identifiers have in BiGG, VMH, KEGG or MetaCyc, so a group may be only a fragment of its pathway.

Alternate Carbon
- H+ + L-Lactaldehyde + Nicotinamide adenine dinucleotide phosphate - reduced ⇌ 1,3-Propanediol + Nicotinamide adenine dinucleotide phosphate in the cytosol. 1,3-propanediol dehydrogenase, encoded by LPDLLENK_02294.
- D-Mannose ⇌ D-Glucose in the cytosol. Manose epimerase, no gene assigned.

Ubiquinone and other terpenoid-quinone biosynthesis
- 2-Oxoglutarate + H+ + Isochorismate ⇌ 2-Succinyl-6-hydroxy-2,4-cyclohexadiene-1-carboxylate + CO2 + Pyruvate in the cytosol. 2 succinyl 6 hydroxy 2 4 cyclohexadiene 1 carboxylate synthase (EC 2.2.1.9, 2.5.1.64, 4.1.1.71, 4.1.3.-, 4.2.99.20), encoded by LPDLLENK_00315.
- All-trans-Heptaprenyl diphosphate + Isopentenyl diphosphate → All-trans-Octaprenyl diphosphate + Diphosphate in the cytosol. R05611, no gene assigned.

Benzoate degradation
- Coenzyme A + 3-Oxoadipyl-CoA → Acetyl-CoA + Succinyl-CoA in the cytosol. 3-oxoadipyl-CoA thiolase (EC 2.3.1.16, 2.3.1.174), encoded by LPDLLENK_02914.
- 4-Carboxymuconolactone + H+ → 5-Oxo-4,5-dihydrofuran-2-acetate + CO2 in the cytosol. 4 carboxymuconolactone decarboxylase (EC 4.1.1.44), encoded by LPDLLENK_04478.

Urea cycle and metabolism of amino groups
- 4-Aminobutanal + H2O + Nicotinamide adenine dinucleotide phosphate ⇌ 4-Aminobutanoate + 2 H+ + Nicotinamide adenine dinucleotide phosphate - reduced in the cytosol. 4-Aminobutyraldehyde:NAD+ oxidoreductase (EC 1.2.1.3), encoded by LPDLLENK_02492.

Alternate Carbon, Butanediol Metabolism
- R Acetoin + Coenzyme A + Nicotinamide adenine dinucleotide → Acetaldehyde + Acetyl-CoA + H+ + Nicotinamide adenine dinucleotide - reduced in the cytosol. Acetoin dehydrogenase, encoded by LPDLLENK_04446 or LPDLLENK_04939 or (LPDLLENK_00380 and LPDLLENK_00381 and LPDLLENK_00382).

Pyruvate Met
- Acetyl phosphate + H2O → Acetate + H+ + Phosphate in the cytosol. Acylphosphatase (2) (EC 3.6.1.7), encoded by LPDLLENK_00099.

Vitamins & Cofactor Biosynthesis
- Adenosyl cobinamide + H2O ⇌ Adenosyl-cobyric acid + 1-Aminopropan-2-ol in the cytosol. MNXR85327 (EC 3.5.1.90), encoded by LPDLLENK_02067.

Selenoamino acid metabolism
- ATP + H+ + Selenate → Adenylylselenate + Diphosphate in the cytosol. Selenate adenylyltransferase (EC 2.7.7.4), no gene assigned.
- Adenylylselenate + ATP → 3'-Phosphoadenylylselenate + ADP + H+ in the cytosol. Adenylyl-selenate kinase (EC 2.7.1.25), no gene assigned.

aminophosphonate metabolism
- 2-Aminoethylphosphonate + Pyruvate → Phosphonoacetaldehyde + L-Alanine + H+ in the cytosol. 2 aminoethylphosphonate pyruvate transaminase (EC 2.6.1.37), encoded by LPDLLENK_03620.
- Phosphonoacetaldehyde + H2O → Acetaldehyde + Phosphate in the cytosol. Phosphonoacetaldehyde hydrolase (EC 3.11.1.1), encoded by LPDLLENK_03620.

Purine metabolism (De novo)
- 5-amino-1-(5-phospho-D-ribosyl)imidazole + ATP + CO2 + H2O → 5-amino-1-(5-phospho-D-ribosyl)imidazole-4-carboxylate + ADP + 2 H+ + Phosphate in the cytosol. Phosphoribosylaminoimidazole carboxylase  ATP dependent, encoded by LPDLLENK_02721 and LPDLLENK_02722.
- ATP + Glycine + 5-Phospho-beta-D-ribosylamine ⇌ ADP + N1-(5-Phospho-D-ribosyl)glycinamide + H+ + Phosphate in the cytosol. Phosphoribosylamine---glycine ligase (EC 6.3.4.13), no gene assigned.

IMP Biosynthesis
- 5-amino-1-(5-phospho-D-ribosyl)imidazole + CO2 ⇌ 5-amino-1-(5-phospho-D-ribosyl)imidazole-4-carboxylate + H+ in the cytosol. Phosphoribosylaminoimidazole carboxylase (EC 4.1.1.21), encoded by LPDLLENK_01301.

Stickland Reaction
- 2-Oxoglutarate + D-Alanine ⇌ D-Glutamate + Pyruvate in the cytosol. D-alanine transaminase (EC 2.6.1.21), encoded by LPDLLENK_00356 or LPDLLENK_01660.
- (S)-3-Methyl-2-oxopentanoate + Coenzyme A + 4 H+ + Nicotinamide adenine dinucleotide → CO2 + 2-methylbutanoyl-CoA + Nicotinamide adenine dinucleotide - reduced in the cytosol. OIVD2E, no gene assigned.

1 2 Propanediol Catabolism
- H+ + Nicotinamide adenine dinucleotide - reduced + Propanal ⇌ Nicotinamide adenine dinucleotide + 1-Propanol in the cytosol. Alcohol dehydrogenase Propanal (EC 1.1.1.1, 1.1.1.2, 1.1.1.202, 1.1.1.21, 1.1.1.51), encoded by LPDLLENK_00395.

Redox Metabolism
- Formaldehyde + H2O + Nicotinamide adenine dinucleotide → Formate + 2 H+ + Nicotinamide adenine dinucleotide - reduced in the cytosol. Aldehyde dehydrogenase  formaldehyde  NAD (EC 1.2.1.46), encoded by LPDLLENK_01996 or LPDLLENK_02912.
- Ethanolamine + Reduced FMN + O2 → Acetaldehyde + FMN C17H19N4O9P + Nitrite + 6 H+ in the cytosol. Nitronate Monooxygenase, encoded by LPDLLENK_00725.

Tryptophan metabolism
- H2O + Indole 3 acetaldehyde + Nicotinamide adenine dinucleotide → 2 H+ + Indole 3 acetate + Nicotinamide adenine dinucleotide - reduced in the cytosol. Aldehyde dehydrogenase (indole-3-acetaldehyde, NAD) (EC 1.2.1.3), encoded by LPDLLENK_01647 or LPDLLENK_02492 or LPDLLENK_02495 or LPDLLENK_03464.

Pentose and glucuronate interconversions
- L-Arabinose + H+ + Nicotinamide adenine dinucleotide phosphate - reduced → L Arabinitol + Nicotinamide adenine dinucleotide phosphate in the cytosol. Arabinose reductase (EC 1.1.1.2, 1.1.1.21), encoded by LPDLLENK_03925.

Alternate Carbon and Nitrogen source, Ectoine Metabolism
- L-2,4-Diaminobutanoate + 2-Oxoglutarate + H+ ⇌ L-Aspartate 4-semialdehyde + L-Glutamate in the cytosol. DABA aminotransferase, encoded by LPDLLENK_00635.
- L-Aspartate 4-semialdehyde + H2O + Nicotinamide adenine dinucleotide phosphate → L-Aspartate + 2 H+ + Nicotinamide adenine dinucleotide phosphate - reduced in the cytosol. L aspartate semialdehyde dehydrogenase  NADP, encoded by LPDLLENK_02495.

Alternate Carbon and Nitrogen source, Nucleotide Metabolism
- 3-Ureidoisobutyrate + H2O + 2 H+ → L-3-Amino-isobutanoate + CO2 + Ammonium in the cytosol. Beta ureidopropionase, encoded by LPDLLENK_01880.

ROS Detoxification
- 2 Hydrogen peroxide → 2 H2O + O2 in the cytosol. Catalase (EC 1.11.1.21, 1.11.1.6), encoded by LPDLLENK_03244 or LPDLLENK_03782 or LPDLLENK_03794 or LPDLLENK_03939.
- 2 H+ + 2 Superoxide anion → Hydrogen peroxide + O2 in the cytosol. Superoxide dismutase (EC 1.15.1.1), encoded by LPDLLENK_03165 or LPDLLENK_03524.

Oxidoreduction of electron transfer metabolites
- Carbon monoxide + Oxidized ferredoxin + H2O → CO2 + Reduced ferredoxin + 2 H+ in the cytosol. CO2FO, encoded by LPDLLENK_01454.
- H+ + Nicotinamide adenine dinucleotide phosphate - reduced + Succinyl-CoA ⇌ Coenzyme A + Nicotinamide adenine dinucleotide phosphate + Succinic semialdehyde in the cytosol. Succinyl-coA reductase (NADPH) (EC 1.2.1.76), encoded by LPDLLENK_00634.

Sulfite metabolism
- Hydrogen cyanide + Thiosulfate → H+ + Sulfite + Thiocyanate in the cytosol. Cyanide sulfurtransferase (EC 2.8.1.1), encoded by LPDLLENK_00746 or LPDLLENK_01577 or LPDLLENK_02228.

Alternate Carbon and Nitrogen source, D Amino acids Metabolism
- Flavin adenine dinucleotide oxidized + H2O + D-Methionine → 2-keto-4-methylthiobutyrate + Flavin adenine dinucleotide reduced + Ammonium in the cytosol. D Amino acid dehydrogenase  D met, no gene assigned.

Phenylacetyl-CoA pathway
- 1,2-Dihydroxy-1,2-dihydrophenylacetyl-CoA + Coenzyme A + 2 H2O → (3S)-3-Hydroxyadipyl-CoA + Acetyl-CoA + Hydrogen + H+ in the cytosol. 1,2-Dihydroxy-1,2-dihydrophenylacetyl-CoA Hydratase/Isomerase/Ketothiolase complex, encoded by LPDLLENK_02911 and LPDLLENK_02914.
- (3S)-3-Hydroxyadipyl-CoA → Hydrogen + 3-Oxoadipyl-CoA in the cytosol. 3-hydroxyadipyl-CoA dehydrogenase, no gene assigned.

NAD Metabolism
- Deamino-NAD+ + H2O → AMP + 2 H+ + Nicotinate D-ribonucleotide in the cytosol. Deamino-NAD+ nucleotidohydrolase (EC 3.6.1.22, 3.6.1.9), encoded by LPDLLENK_00127.
- Phosphate + N Ribosylnicotinamide ⇌ H+ + Nicotinamide + Alpha-D-Ribose 1-phosphate in the cytosol. Purine nucleoside phosphorylase (EC 2.4.2.1), encoded by LPDLLENK_00027.

Energy Metabolism
- Flavin adenine dinucleotide reduced + Menaquinone 8 → Flavin adenine dinucleotide oxidized + Menaquinol 8 in the cytosol. Menaquinone:FAD oxidoreductase, encoded by LPDLLENK_00500 or (LPDLLENK_00500 and LPDLLENK_03278) or (LPDLLENK_00501 and LPDLLENK_03278).

Beta oxidation of unsaturated fatty acids
- Coenzyme A + Flavin adenine dinucleotide oxidized + H2O + Nicotinamide adenine dinucleotide + Octadecenoyl-CoA (n-C18:1CoA) → Acetyl-CoA + Flavin adenine dinucleotide reduced + H+ + Hexadecenoyl-CoA (n-C16:1CoA) + Nicotinamide adenine dinucleotide - reduced in the cytosol. FAD_14, no gene assigned.

Formaldehyde Metabolism
- 2 Formaldehyde + H2O → Formate + H+ + Methanol in the cytosol. Formaldehyde dismutase, encoded by LPDLLENK_01996.

Methane metabolism
- Formate + Nicotinamide adenine dinucleotide → CO2 + Nicotinamide adenine dinucleotide - reduced in the cytosol. Formate dehydrogenase (EC 1.2.1.2), encoded by LPDLLENK_00545 or (LPDLLENK_00543 and LPDLLENK_00545).

Cholesterol metabolism
- Farnesyl diphosphate + Isopentenyl diphosphate → Geranylgeranyl diphosphate + Diphosphate in the cytosol. Farnesyltranstransferase (EC 2.5.1.29), encoded by LPDLLENK_02172.
- Acetoacetyl-CoA + Acetyl-CoA + H2O → Coenzyme A + H+ + Hydroxymethylglutaryl CoA in the cytosol. Hydroxymethylglutaryl CoA synthase (EC 2.3.3.10), no gene assigned.

Glycolysis
- D-Gluconate [periplasm] + Ubiquinone-8 [cytosol] ⇌ 2-Dehydro-D-gluconate [periplasm] + Ubiquinol-8 [cytosol]. Gluconate 2 dehydrogenase  periplasm, encoded by LPDLLENK_03750 and LPDLLENK_03751.

Alternate Carbon, Ascorbate and Aldarate Metabolism
- D-Galacturonate + H2O + Nicotinamide adenine dinucleotide ⇌ D-Galactarate + 2 H+ + Nicotinamide adenine dinucleotide - reduced in the cytosol. Galacturonate dehydrogenase, no gene assigned.
- D-Glucuronate + H2O + Nicotinamide adenine dinucleotide ⇌ D-Glucarate + 2 H+ + Nicotinamide adenine dinucleotide - reduced in the cytosol. Glucoronate dehydrogenase, no gene assigned.

Glyoxylate Metabolism
- ATP + (R)-Glycerate → 3-Phospho-D-glycerate + ADP + H+ in the cytosol. Glycerate kinase (EC 2.7.1.31), encoded by LPDLLENK_03907.
- ATP + Coenzyme A + Oxalate ⇌ AMP + Oxalyl-CoA + Diphosphate in the cytosol. OXACOAL (EC 6.2.1.8), no gene assigned.

Glutathione metabolism
- 2 Reduced glutathione + Hydrogen peroxide → Oxidized glutathione + 2 H2O in the extracellular space. Glutathione peroxidase (EC 1.11.1.9), encoded by LPDLLENK_03756.
- 2 Reduced glutathione + Hydrogen peroxide → Oxidized glutathione + 2 H2O in the cytosol. Glutathione peridoxase (EC 1.11.1.9), encoded by LPDLLENK_03756 or LPDLLENK_04014.

Teichoic acid biosynthesis
- All trans Hexaprenyl diphosphate + Isopentenyl diphosphate → All-trans-Heptaprenyl diphosphate + Diphosphate in the cytosol. Trans-hexaprenyltranstransferase (EC 2.5.1.-), encoded by LPDLLENK_02172 or (LPDLLENK_01835 and LPDLLENK_01837).

Tyrosine metabolism
- 2-Hydroxyhepta-2-4-dienedioate ⇌ 2-Oxohept-3-ene-1,7-dioate in the cytosol. 2-hydroxyhepta-2,4-diene-1,7-dioate isomerase, encoded by LPDLLENK_03861.
- 2-Oxohept-3-ene-1,7-dioate + H2O → 2,4-Dihydroxyhept-2-enedioate in the cytosol. 2-oxo-hept-3-ene-1,7-dioate hydratase (EC 4.2.1.-), no gene assigned.

Galactose metabolism
- ITP + D-Tagatose 6-phosphate → H+ + IDP + D-Tagatose 1,6-biphosphate in the cytosol. IT6PT, encoded by LPDLLENK_03080.

Amino acid metabolism: Valine, Leucine and Isoleucine biosynthesis
- (S)-2-Aceto-2-hydroxybutanoate → (R)-3-Hydroxy-3-methyl-2-oxopentanoate in the cytosol. Ketol-acid reductoisomerase, no gene assigned.
- (R)-3-Hydroxy-3-methyl-2-oxopentanoate + H+ + Nicotinamide adenine dinucleotide phosphate - reduced → (R)-2,3-Dihydroxy-3-methylpentanoate + Nicotinamide adenine dinucleotide phosphate in the cytosol. Ketol-acid reductoisomerase, (R)-2,3-Dihydroxy-3-methylpentanoate forming, no gene assigned.

Fatty acid elongation
- Acetyl-CoA + 20 H+ + 7 Malonyl CoA + 14 Nicotinamide adenine dinucleotide phosphate - reduced → 7 CO2 + 8 Coenzyme A + 6 H2O + Hexadecanoate (n-C16:0) + 14 Nicotinamide adenine dinucleotide phosphate in the cytosol. B-ketoacyl synthetase (palmitate, n-C16:0) (EC 2.3.1.41, 2.3.1.85), encoded by LPDLLENK_04428 or (LPDLLENK_00064 and LPDLLENK_01014 and LPDLLENK_01015 and LPDLLENK_03848) or (LPDLLENK_01014 and LPDLLENK_01015 and LPDLLENK_01804 and LPDLLENK_03848).

L-alpha-aminoadipic acid (L-AAA) biosynthesis
- 2-Oxoglutarate + L-Lysine ⇌ L 2 Aminoadipate 6 semialdehyde + L-Glutamate in the cytosol. R00457, no gene assigned.

Cysteine and methionine metabolism
- L-Methionine ⇌ D-Methionine in the cytosol. METRR, encoded by LPDLLENK_00809 or LPDLLENK_04552.

Inositol Metabolism
- Coenzyme A + Malonate semialdehyde + Nicotinamide adenine dinucleotide → Acetyl-CoA + CO2 + Nicotinamide adenine dinucleotide - reduced in the cytosol. Methylmalonate-semialdehyde dehydrogenase (malonic semialdehyde) (EC 1.2.1.18, 1.2.1.27), encoded by LPDLLENK_03986.

Respiratory chain
- H+ + Menaquinone 6 + Nicotinamide adenine dinucleotide phosphate - reduced → Menaquinol 6 + Nicotinamide adenine dinucleotide phosphate in the cytosol. NADPHQR, encoded by LPDLLENK_01245.

Nicotinate and nicotinamide metabolism
- H+ + Nicotinate + 5-Phospho-alpha-D-ribose 1-diphosphate ⇌ Nicotinate D-ribonucleotide + Diphosphate in the cytosol. NAPRTase (rev) (EC 2.4.2.11), encoded by LPDLLENK_03790 or LPDLLENK_04088.

beta-Alanine metabolism
- L-Carnosine + H2O → Beta-Alanine + L-Histidine in the cytosol. Nalpha-(beta-alanyl)-L-histidine hydrolase IR, encoded by LPDLLENK_00677 or LPDLLENK_01293 or LPDLLENK_02592 or LPDLLENK_04873.

Other
- H+ + Ammonia ⇌ Ammonium in the cytosol. Ammomnium proton dissociation, spontaneous (no gene).

Biomass and maintenance functions
- ATP + H2O → ADP + H+ + Phosphate in the cytosol. Nucleoside-triphosphatase (ATP) (EC 3.6.1.15, 3.6.1.3, 3.6.1.5, 3.6.1.8, 3.6.3.1, 3.6.3.10, 3.6.3.11, 3.6.3.12, 3.6.3.14, 3.6.3.15, 3.6.3.16, 3.6.3.17, 3.6.3.18, 3.6.3.19, 3.6.3.2, 3.6.3.20, 3.6.3.21, 3.6.3.22, 3.6.3.23, 3.6.3.24, 3.6.3.25, 3.6.3.26, 3.6.3.27, 3.6.3.28, 3.6.3.29, 3.6.3.3, 3.6.3.30, 3.6.3.31, 3.6.3.32, 3.6.3.33, 3.6.3.34, 3.6.3.35, 3.6.3.36, 3.6.3.37, 3.6.3.38, 3.6.3.39, 3.6.3.4, 3.6.3.40, 3.6.3.41, 3.6.3.42, 3.6.3.43, 3.6.3.44, 3.6.3.46, 3.6.3.47, 3.6.3.48, 3.6.3.49, 3.6.3.5, 3.6.3.50, 3.6.3.51, 3.6.3.52, 3.6.3.53, 3.6.3.54, 3.6.3.6, 3.6.3.7, 3.6.3.8, 3.6.3.9, 3.6.4.1, 3.6.4.10, 3.6.4.11, 3.6.4.12, 3.6.4.13, 3.6.4.2, 3.6.4.3, 3.6.4.4, 3.6.4.5, 3.6.4.6, 3.6.4.7, 3.6.4.8, 3.6.4.9), encoded by LPDLLENK_01284 or LPDLLENK_02253.
- ATP + H2O → ADP + H+ + Phosphate in the cytosol. ATP maintenance requirement (EC 3.6.1.15, 3.6.1.3, 3.6.1.5), no gene assigned.

Nitrite metabolism
- Nitrate + Reduced thioredoxin → H2O + Nitrite + Oxidized thioredoxin in the cytosol. NTRARz, encoded by LPDLLENK_03411.

Photorespiration/Glyoxylate Degredation
- H+ + Oxalate → CO2 + Formate in the cytosol. Oxalate decarboxylase (EC 4.1.1.2), encoded by LPDLLENK_04452.

Porphyrin and chlorophyll metabolism
- Dihydrosirohydrochlorin + Nicotinamide adenine dinucleotide phosphate → H+ + Nicotinamide adenine dinucleotide phosphate - reduced + Sirohydrochlorin in the cytosol. PC2DHG, encoded by LPDLLENK_00591.

Gluconeogenesis
- S-Acetyldihydrolipoamide + Coenzyme A ⇌ Acetyl-CoA + Dihydrolipoamide in the cytosol. Pyruvate dehydrogenase (dihydrolipoamide) reversible (EC 2.3.1.12, 2.3.1.168), encoded by LPDLLENK_03624.

Phenylalanine metabolism
- Hydrogen + O2 + Phenylacetyl-CoA → 1,2-Dihydroxy-1,2-dihydrophenylacetyl-CoA in the cytosol. Phenylacetyl-CoA oxygenase/reductase, encoded by LPDLLENK_02905 and LPDLLENK_02908.

CoA Biosynthesis
- D-4'-Phosphopantothenate + ATP + L-Cysteine → N-((R)-4-Phosphopantothenoyl)-L-cysteine + AMP + H+ + Diphosphate in the cytosol. 4'-Phosphopantothenate:L-cysteine ligase (EC 6.3.2.5), encoded by LPDLLENK_01632.

Translation
- Alpha-D-Ribose 5-phosphate + Uracil → H2O + Pseudouridine 5 phosphate in the cytosol. Pseudouridylate synthase, no gene assigned.

Alanine, aspartate and glutamate metabolism
- Pyruvate + L-Serine → L-Alanine + Hydroxypyruvate in the cytosol. Serine-pyruvate aminotransferase (EC 2.6.1.51), encoded by LPDLLENK_01591.

Sulfur Cysteine and methionine metabolism
- 6 Reduced ferredoxin + 8 H+ + Sulfite → 6 Oxidized ferredoxin + 3 H2O + Hydrogen sulfide in the cytosol. Ferredoxin-sulfite reductase (EC 1.8.7.1), no gene assigned.

Thiamine metabolism
- H2O + Thiamin → 4-Amino-5-hydroxymethyl-2-methylpyrimidine + 4-Methyl-5-(2-hydroxyethyl)-thiazole + H+ in the cytosol. Thiaminase (EC 3.5.99.2), no gene assigned.

Aminosugar metabolism
- H2O + UDP-N-acetyl-D-glucosamine ⇌ N-Acetyl-D-mannosamine + H+ + UDP in the cytosol. UDP-N-acetyl-D-glucosamine 2-epimerase (Hydrolysis) (EC 3.2.1.183, 5.1.3.14, 5.1.3.7), encoded by LPDLLENK_04309 or LPDLLENK_04754.

Peptidoglycan Metabolism
- Undecaprenyl-diphospho-N-acetylmuramoyl-L-alanyl-gamma-D-glutamyl-L-lysyl-D-alanyl-D-alanine + UDP-N-acetyl-D-glucosamine → H+ + Undecaprenyl-diphospho-N-acetylmuramoyl-(N-acetylglucosamine)-L-alanyl-gamma-D-glutamyl-L-lysyl-D-alanyl-D-alanine + UDP in the cytosol. UDP-N-acetylglucosamine-N-acetylmuramyl-(pentapeptide)pyrophosphoryl-undecaprenol N-acetylglucosamine transferase (EC 2.4.1.227), no gene assigned.